Histidine metabolism in an organism or community that the file does not name
Subsystem of NP_bin_29_pep (JianfengLiu1/Biohydrogen_GEMs_iMeta), a genome-scale metabolic model of an organism or community that the file does not name. It holds 12 reactions and 3 genes.
The model file names no subsystems; reactions are grouped by the subsystem or pathway that their identifiers have in BiGG, VMH, KEGG or MetaCyc, so a group may be only a fragment of its pathway.

1. N Formyl L glutamate amidohydrolase
   N-Formyl-L-glutamate + H2O → Formate + L-Glutamate + H+  (cytosol)

2. Histidinol-phosphate transaminase, EC 2.6.1.9
   3-(Imidazol-4-yl)-2-oxopropyl phosphate + L-Glutamate → L-Histidinol phosphate + 2-Oxoglutarate  (cytosol)
   Rhea http://identifiers.org/rhea/23744,http://identifiers.org/rhea/23745,http://identifiers.org/rhea/23746,http://identifiers.org/rhea/23747

3. Histidinol-phosphatase, cytosol, EC 3.1.3.15
   H2O + H+ + L-Histidinol phosphate → L-Histidinol + Phosphate  (cytosol)
   Rhea http://identifiers.org/rhea/14465,http://identifiers.org/rhea/14466,http://identifiers.org/rhea/14467,http://identifiers.org/rhea/14468

4. Histidinol dehydrogenase, EC 1.1.1.23
   L-Histidinol + H2O + 2 Nicotinamide adenine dinucleotide → 3 H+ + L-Histidine + 2 Nicotinamide adenine dinucleotide - reduced  (cytosol)
   Rhea http://identifiers.org/rhea/20641,http://identifiers.org/rhea/20642,http://identifiers.org/rhea/20643,http://identifiers.org/rhea/20644

5. Histidase r, EC 4.3.1.3
   L-Histidine → Ammonium + Urocanate  (cytosol)
   Rhea 21232, 21233; KEGG R01168; MetaNetX MNXR100639

6. Urocanase, EC 4.2.1.49
   H2O + Urocanate → 4-Imidazolone-5-propanoate  (cytosol)
   Genes: NP_bin_29_GM000365
   Rhea 13101, 13102; KEGG R02914; MetaNetX MNXR105150

7. Imidazolonepropionase, EC 3.5.2.7
   4-Imidazolone-5-propanoate + H2O → N-Formimidoyl-L-glutamate  (cytosol)
   Rhea 23660, 23661; KEGG R02288; MetaNetX MNXR100896

8. Formimidoyltransferase cyclodeaminase, EC 2.1.2.5, 4.3.1.4
   N-Formimidoyl-L-glutamate + 5,6,7,8-Tetrahydrofolate → 5-Formiminotetrahydrofolate + L-Glutamate  (cytosol)
   Genes: NP_bin_29_GM000366
   Rhea 15097, 15098; KEGG R02287; MetaNetX MNXR100281

9. Phosphoribosylpyrophosphate synthetase, EC 2.7.6.1
   ATP + Alpha-D-Ribose 5-phosphate ⇌ AMP + H+ + 5-Phospho-alpha-D-ribose 1-diphosphate  (cytosol)
   Genes: NP_bin_29_GM000869
   MetaNetX MNXR103215

10. ATP phosphoribosyltransferase, EC 2.4.2.17
   ATP + 5-Phospho-alpha-D-ribose 1-diphosphate → 1-(5-Phosphoribosyl)-ATP + Diphosphate  (cytosol)
   Rhea http://identifiers.org/rhea/18473,http://identifiers.org/rhea/18474,http://identifiers.org/rhea/18475,http://identifiers.org/rhea/18476

11. 1-(5-phosphoribosyl)-5-[(5-phosphoribosylamino)methylideneamino)imidazole-4-carboxamide isomerase, EC 5.3.1.16
   1-(5-Phosphoribosyl)-5-[(5-phosphoribosylamino)methylideneamino]imidazole-4-carboxamide ⇌ 5-[(5-phospho-1-deoxyribulos-1-ylamino)methylideneamino]-1-(5-phosphoribosyl)imidazole-4-carboxamide  (cytosol)
   Rhea http://identifiers.org/rhea/15469,http://identifiers.org/rhea/15470,http://identifiers.org/rhea/15471,http://identifiers.org/rhea/15472

12. Imidazole-glycerol-3-phosphate synthase, EC 2.4.2.-, 4.1.3.-, 4.3.2.
   5-[(5-phospho-1-deoxyribulos-1-ylamino)methylideneamino]-1-(5-phosphoribosyl)imidazole-4-carboxamide + L-Glutamine → 5-Amino-1-(5-Phospho-D-ribosyl)imidazole-4-carboxamide + D-erythro-1-(Imidazol-4-yl)glycerol 3-phosphate + L-Glutamate + H+  (cytosol)
   Rhea http://identifiers.org/rhea/24793,http://identifiers.org/rhea/24794,http://identifiers.org/rhea/24795,http://identifiers.org/rhea/24796